iECD_1391 (pascalaldo/bigg_models_data): Alternate Carbon Metabolism
Organism: an organism or community that the file does not name
192 reactions and 167 genes.

1. 3-hydroxycinnamate hydroxylase, EC 1.14.13.127
   NADH + H+ + O2 + 3-hydroxycinnamic acid -> H2O + NAD+ + 2,3-dihydroxicinnamic acid  (cytosol)
   Genes: ECD_00301

2. 2,3-dihydroxycinnamate 1,2-dioxygenase, EC 1.13.11.16
   O2 + 2,3-dihydroxicinnamic acid -> 2-hydroxy-6-ketononatrienedioate + H+  (cytosol)
   Genes: ECD_00302

3. 2-hydroxy-6-ketononotrienedioate hydrolase, EC 3.7.1.14
   2-hydroxy-6-ketononatrienedioate + H2O -> H+ + Fumarate + 2-Oxopent-4-enoate  (cytosol)
   Genes: ECD_00303

4. 2-oxopent-4-enoate hydratase, EC 4.2.1.80
   H2O + 2-Oxopent-4-enoate -> 4-Hydroxy-2-oxopentanoate  (cytosol)
   Genes: ECD_00304

5. 4-hydroxy-2-oxopentanoate aldolase, EC 4.1.2, 4.1.2.n4, 4.1.3.39
   4-Hydroxy-2-oxopentanoate -> Pyruvate + Acetaldehyde  (cytosol)
   Genes: ECD_00306

6. aldehyde dehydrogenase (acetaldehyde, NAD), EC 1.2.1.3, 1.2.1.5
   Acetaldehyde + H2O + NAD+ -> NADH + 2 H+ + Acetate  (cytosol)
   Genes: ECD_01277

7. aldehyde dehydrogenase (acetaldehyde, NADP), EC 1.2.1.-, 1.2.1.4, 1.2.1.5
   Acetaldehyde + H2O + NADP+ -> 2 H+ + Acetate + NADPH  (cytosol)
   Genes: ECD_03443

8. 2-dehydro-3-deoxy-6-phosphogalactonate aldolase, EC 4.1.2.21, 4.1.2.55
   2-Dehydro-3-deoxy-D-galactonate 6-phosphate <-> Pyruvate + Glyceraldehyde 3-phosphate  (cytosol)
   Genes: ECD_03576

9. Tagatose-bisphosphate aldolase, EC 4.1.2.40
   D-Tagatose 1,6-biphosphate <-> Glyceraldehyde 3-phosphate + Dihydroxyacetone phosphate  (cytosol)
   Genes: (ECD_02997 and ECD_03004) or (ECD_02021 and ECD_02024)

10. L-fuculose 1-phosphate aldolase, EC 4.1.2.17
   L-Fuculose 1-phosphate <-> L-Lactaldehyde + Dihydroxyacetone phosphate  (cytosol)
   Genes: ECD_02588

11. glycerol-3-phosphate dehydrogenase (NADP), EC 1.1.1.94
   NADP+ + Glycerol 3-phosphate <-> H+ + Dihydroxyacetone phosphate + NADPH  (cytosol)
   Genes: ECD_03466

12. Rhamnulose-1-phosphate aldolase, EC 4.1.2.19
   L-Rhamnulose 1-phosphate <-> L-Lactaldehyde + Dihydroxyacetone phosphate  (cytosol)
   Genes: ECD_03788

13. lactaldehyde dehydrogenase, EC 1.2.1.22
   L-Lactaldehyde + H2O + NAD+ -> L-Lactate + NADH + 2 H+  (cytosol)
   Genes: ECD_01370

14. lacaldehyde reductase (S-propane-1,2-diol forming), EC 1.1.1.77
   L-Lactaldehyde + H+ + NADH <-> NAD+ + (S)-Propane-1,2-diol  (cytosol)
   Genes: ECD_02644

15. methylisocitrate lyase, EC 4.1.3.30
   methylisocitrate <-> Pyruvate + Succinate  (cytosol)
   Genes: ECD_00286

16. Propanoyl-CoA: succinate CoA-transferase, EC 2.8.3.1
   Propanoyl-CoA + Succinate -> Propionate (n-C3:0) + Succinyl-CoA  (cytosol)
   Genes: ECD_02751

17. acetate-CoA ligase (ADP-forming), EC 6.2.1.13
   Propionate (n-C3:0) + CoA + ATP -> Propanoyl-CoA + ADP + Phosphate  (cytosol)
   Genes: ECD_03941

18. 2-methylcitrate synthase, EC 2.3.3.5
   Propanoyl-CoA + H2O + Oxaloacetate -> 2-Methylcitrate + H+ + CoA  (cytosol)
   Genes: ECD_00287

19. 2-methylcitrate dehydratase, EC 4.2.1.79
   2-Methylcitrate -> cis-2-Methylaconitate + H2O  (cytosol)
   Genes: ECD_00288

20. 2-methylisocitrate dehydratase, EC 4.2.1.99
   cis-2-Methylaconitate + H2O <-> methylisocitrate  (cytosol)
   Genes: ECD_00117

21. Phosphate acetyltransferase, EC 2.3.1.222, 2.3.1.8
   Propanoyl-CoA + Phosphate -> Propanoyl phosphate + CoA  (cytosol)
   Genes: ECD_02222

22. Propionate kinase, EC 2.7.2.15
   ADP + Propanoyl phosphate <-> ATP + Propionate (n-C3:0)  (cytosol)
   Genes: ECD_02982

23. Methylmalonyl-CoA mutase
   Succinyl-CoA -> (S)-Methylmalonyl-CoA  (cytosol)
   Genes: ECD_02748

24. Methylmalonyl-CoA decarboxylase, EC 4.1.1.41, 4.1.1.9
   (S)-Methylmalonyl-CoA + H+ -> CO2 + Propanoyl-CoA  (cytosol)
   Genes: ECD_02750

25. Methylmalonyl CoA mutase, EC 5.4.99.2
   Succinyl-CoA -> R Methylmalonyl CoA  (cytosol)
   Genes: ECD_02748

26. 3-(3-hydroxy-phenyl)propionate hydroxylase, EC 1.14.13.127
   NADH + H+ + 3-(3-hydroxy-phenyl)propionate + O2 -> 3-(2,3-Dihydroxyphenyl)propanoate + H2O + NAD+  (cytosol)
   Genes: ECD_00301

27. 2,3-dihydroxypheylpropionate 1,2-dioxygenase, EC 1.13.11.16
   3-(2,3-Dihydroxyphenyl)propanoate + O2 -> H+ + 2-Hydroxy-6-oxonona-2,4-diene-1,9-dioate  (cytosol)
   Genes: ECD_00302

28. 2-hydroxy-6-ketonona-2,4-dienedioic acid hydrolase, EC 3.7.1.14
   H2O + 2-Hydroxy-6-oxonona-2,4-diene-1,9-dioate -> H+ + Succinate + 2-Oxopent-4-enoate  (cytosol)
   Genes: ECD_00303

29. alpha-amylase
   1,4-alpha-D-glucan -> Maltohexaose  (cytosol)
   Genes: yedL

30. Amylomaltase (maltohexaose), EC 2.4.1.25
   Maltose + Maltohexaose -> Maltoheptaose + D-Glucose  (cytosol)
   Genes: ECD_03268

31. D-glucose O-acetyltransferase, EC 2.3.1.79
   Acetyl-CoA + D-Glucose <-> 6-Acetyl-D-glucose + CoA  (cytosol)
   Genes: ECD_00410

32. xylose isomerase, EC 5.3.1.5
   D-Glucose <-> D-Fructose  (cytosol)
   Genes: ECD_03417

33. hexokinase (D-fructose:ATP), EC 2.7.1.1, 2.7.1.4
   D-Fructose + ATP -> H+ + ADP + D-Fructose 6-phosphate  (cytosol)
   Genes: ECD_00343

34. Allulose 6-phosphate epimerase, EC 5.1.3, 5.1.3.-
   Allulose 6-phosphate <-> D-Fructose 6-phosphate  (cytosol)
   Genes: ECD_03957

35. D-fructose 6-phosphate phosphatase
   H2O + D-Fructose 6-phosphate -> D-Fructose + Phosphate  (cytosol)
   Genes: ECD_00789

36. mannitol-1-phosphate 5-dehydrogenase, EC 1.1.1.17
   NAD+ + D-Mannitol 1-phosphate <-> NADH + H+ + D-Fructose 6-phosphate  (cytosol)
   Genes: ECD_03455

37. mannose-6-phosphate isomerase, EC 5.3.1.8
   D-Mannose 6-phosphate <-> D-Fructose 6-phosphate  (cytosol)
   Genes: ECD_01582

38. sorbitol-6-phosphate dehydrogenase, EC 1.1.1.140
   NAD+ + D-Sorbitol 6-phosphate <-> NADH + H+ + D-Fructose 6-phosphate  (cytosol)
   Genes: ECD_02555

39. Maltodextrin glucosidase (maltoheptaose), EC 3.2.1.20
   H2O + Maltoheptaose -> Maltohexaose + D-Glucose  (cytosol)
   Genes: ECD_00351

40. Maltodextrin glucosidase (maltohexaose), EC 3.2.1.20
   H2O + Maltohexaose -> Maltopentaose + D-Glucose  (cytosol)
   Genes: ECD_00351

41. Amylomaltase (maltopentaose), EC 2.4.1.25
   Maltose + Maltopentaose -> Maltohexaose + D-Glucose  (cytosol)
   Genes: ECD_03268

42. Maltodextrin phosphorylase (maltohexaose), EC 2.4.1.1
   Maltohexaose + Phosphate <-> Maltopentaose + D-Glucose 1-phosphate  (cytosol)
   Genes: ECD_03269

43. Maltodextrin phosphorylase (maltopentaose), EC 2.4.1.1
   Maltopentaose + Phosphate <-> Maltotetraose + D-Glucose 1-phosphate  (cytosol)
   Genes: ECD_03269

44. Maltodextrin phosphorylase (maltoheptaose), EC 2.4.1.1
   Maltoheptaose + Phosphate <-> Maltohexaose + D-Glucose 1-phosphate  (cytosol)
   Genes: ECD_03269

45. phosphoglucomutase, EC 5.4.2.2, 5.4.2.5, 5.4.2.8
   D-Glucose 1-phosphate <-> D-Glucose 6-phosphate  (cytosol)
   Genes: ECD_02545 or ECD_00645

46. Fructoselysine phosphate deglycase
   H2O + fructoselysine Phosphate <-> L-Lysine + D-Glucose 6-phosphate  (cytosol)
   Genes: ECD_03222

47. alpha,alpha-trehalose-phosphate synthase (UDP-forming), EC 2.4.1.15
   UDPglucose + D-Glucose 6-phosphate -> UDP + alpha,alpha'-Trehalose 6-phosphate + H+  (cytosol)
   Genes: ECD_01865

48. trehalose-6-phosphate hydrolase, EC 3.2.1.122, 3.2.1.93
   alpha,alpha'-Trehalose 6-phosphate + H2O -> D-Glucose 6-phosphate + D-Glucose  (cytosol)
   Genes: ECD_04107

49. trehalose-phosphatase, EC 3.1.3.12
   alpha,alpha'-Trehalose 6-phosphate + H2O -> Trehalose + Phosphate  (cytosol)
   Genes: ECD_01866

50. alpha,alpha-trehalase, EC 3.2.1.28
   H2O + Trehalose -> 2 D-Glucose  (cytosol)
   Genes: ECD_03367

51. Amylomaltase (maltotetraose), EC 2.4.1.25
   Maltose + Maltotetraose -> Maltopentaose + D-Glucose  (cytosol)
   Genes: ECD_03268

52. Maltodextrin glucosidase (maltopentaose), EC 3.2.1.20, 3.2.1.74
   H2O + Maltopentaose -> Maltotetraose + D-Glucose  (cytosol)
   Genes: ECD_00351

53. Maltodextrin glucosidase (maltotetraose)
   H2O + Maltotetraose -> D-Glucose + Maltotriose  (cytosol)
   Genes: ECD_00351

54. Amylomaltase (maltotriose), EC 2.4.1.25
   Maltose + Maltotriose -> D-Glucose + Maltotetraose  (cytosol)
   Genes: ECD_03268

55. Maltodextrin glucosidase (maltotriose), EC 3.2.1.20
   H2O + Maltotriose -> Maltose + D-Glucose  (cytosol)
   Genes: ECD_00351

56. maltose O-acetyltransferase, EC 2.3.1.79
   Maltose + Acetyl-CoA <-> Acetyl-maltose + CoA  (cytosol)
   Genes: ECD_00410

57. alpha-amylase (periplasm)
   1,4-alpha-D-glucan -> Maltohexaose  (periplasm)
   Genes: ECD_03423

58. Arbutin 6-phosphate glucohydrolase, EC 3.2.1.86
   Arbutin 6-phosphate + H2O -> D-Glucose 6-phosphate + Hydroquinone  (cytosol)
   Genes: ECD_02733

59. acetyl-CoA:acetoacetyl-CoA transferase, EC 2.8.3.8, 2.8.3.9
   Acetoacetate + Acetyl-CoA -> Acetoacetyl-CoA + Acetate  (cytosol)
   Genes: ECD_02148 and ECD_02149

60. N-acetylmuramate 6-phosphate hydrolase, EC 4.2.1.126
   H2O + N-acetylmuramate 6-phosphate -> N-Acetyl-D-glucosamine 6-phosphate + D-Lactate  (cytosol)
   Genes: ECD_02328

61. N-acetylglucosamine-6-phosphate deacetylase, EC 3.5.1.25
   H2O + N-Acetyl-D-glucosamine 6-phosphate -> Acetate + D-Glucosamine 6-phosphate  (cytosol)
   Genes: ECD_00634

62. glucosamine-6-phosphate deaminase, EC 3.5.99.6
   H2O + D-Glucosamine 6-phosphate -> Ammonium + D-Fructose 6-phosphate  (cytosol)
   Genes: ECD_00635

63. N-acetylmannosamine 6-phosphate epimerase, EC 5.1.3.9
   N-Acetyl-D-mannosamine 6-phosphate <-> N-Acetyl-D-glucosamine 6-phosphate  (cytosol)
   Genes: ECD_03083

64. N-Acetylneuraminate lyase, EC 4.1.3.3
   N-Acetylneuraminate -> Pyruvate + N-Acetyl-D-mannosamine  (cytosol)
   Genes: ECD_03085

65. N-acetyl-D-mannosamine kinase, EC 2.7.1.60
   ATP + N-Acetyl-D-mannosamine -> H+ + N-Acetyl-D-mannosamine 6-phosphate + ADP  (cytosol)
   Genes: ECD_03082

66. adenosine hydrolase, EC 3.2.2.1, 3.2.2.7, 3.2.2.8
   H2O + Adenosine -> Adenine + D-Ribose  (cytosol)
   Genes: ECD_00034

67. ribokinase, EC 2.7.1.15
   ATP + D-Ribose -> H+ + alpha-D-Ribose 5-phosphate + ADP  (cytosol)
   Genes: ECD_03638

68. phosphopentomutase, EC 5.4.2, 5.4.2.2, 5.4.2.7
   alpha-D-Ribose 1-phosphate <-> alpha-D-Ribose 5-phosphate  (cytosol)
   Genes: ECD_03232 or ECD_04259

69. ribose 5-phosphate phosphatase
   H2O + alpha-D-Ribose 5-phosphate -> Phosphate + D-Ribose  (cytosol)
   Genes: ECD_00789

70. alcohol dehydrogenase (glycerol), EC 1.1.1.21, 1.1.1.72
   NADH + D-Glyceraldehyde + H+ <-> NAD+ + Glycerol  (cytosol)
   Genes: ECD_00310

71. Glycerol dehydrogenase, EC 1.1.1.6
   NAD+ + Glycerol -> NADH + H+ + Dihydroxyacetone  (cytosol)
   Genes: ECD_03831

72. Dihydroxyacetone phosphotransferase, EC 2.7.1.121
   Phosphoenolpyruvate + Dihydroxyacetone -> Pyruvate + Dihydroxyacetone phosphate  (cytosol)
   Genes: ECD_01175 and ECD_01174 and ECD_01173 and ECD_02315 and ECD_02316

73. glycerol kinase, EC 2.7.1.30
   ATP + Glycerol -> H+ + ADP + Glycerol 3-phosphate  (cytosol)
   Genes: ECD_03811

74. glycerol-3-phosphatase, EC 3.1.3.2, 3.1.3.21
   H2O + Glycerol 3-phosphate -> Glycerol + Phosphate  (cytosol)
   Genes: ECD_00789

75. aldehyde dehydrogenase (phenylacetaldehyde, NAD), EC 1.2.1.39, 1.2.1.5
   H2O + NAD+ + Phenylacetaldehyde <-> NADH + 2 H+ + Phenylacetic acid  (cytosol)
   Genes: ECD_01357

76. aldehyde dehydrogenase (propanal, NADP)
   Propanal + NADP+ + H2O -> Propionate (n-C3:0) + 2 H+ + NADPH  (cytosol)
   Genes: ECD_03443

77. aldehyde dehydrogenase (butanal, NAD)
   H2O + NAD+ + Butanal -> NADH + Butyrate (n-C4:0) + 2 H+  (cytosol)

78. Acetyl-CoA:butyrate-CoA transferase, EC 2.8.3.8
   Butyrate (n-C4:0) + Acetyl-CoA -> Acetate + Butanoyl-CoA  (cytosol)
   Genes: ECD_02148 and ECD_02149

79. Allose kinase, EC 2.7.1.55
   D-Allose + ATP -> D-Allose 6-phosphate + H+ + ADP  (cytosol)
   Genes: ECD_03956

80. Allose 6-phosphate isomerase, EC 5.3.1.6
   D-Allose 6-phosphate <-> Allulose 6-phosphate  (cytosol)
   Genes: ECD_03962

81. allantoate amidohydrolase, EC 3.5.3.9
   2 H+ + 2 H2O + Allantoate -> CO2 + 2 Ammonium + (-)-Ureidoglycolate  (cytosol)
   Genes: ECD_00466

82. ureidoglycolate dehydrogenase, EC 1.1.1.154, 1.1.1.350
   (-)-Ureidoglycolate + NAD+ -> NADH + H+ + Oxalureate  (cytosol)
   Genes: ECD_00467

83. altronate hydrolase, EC 4.2.1.7
   D-Altronate -> 2-Dehydro-3-deoxy-D-gluconate + H2O  (cytosol)
   Genes: ECD_02960

84. 2-dehydro-3-deoxygluconokinase, EC 2.7.1.178, 2.7.1.45
   ATP + 2-Dehydro-3-deoxy-D-gluconate -> H+ + ADP + 2-Dehydro-3-deoxy-D-gluconate 6-phosphate  (cytosol)
   Genes: ECD_03374

85. L-arabinose isomerase, EC 5.3.1.4, 5.3.1.5
   L-Arabinose <-> L-Ribulose  (cytosol)
   Genes: ECD_00064

86. L-ribulokinase (L-ribulose), EC 2.7.1.16
   ATP + L-Ribulose -> H+ + ADP + L-Ribulose 5-phosphate  (cytosol)
   Genes: ECD_00065

87. L-ribulose-phosphate 4-epimerase, EC 5.1.3.4
   L-Ribulose 5-phosphate <-> D-Xylulose 5-phosphate  (cytosol)
   Genes: ECD_04065 or ECD_03435 or ECD_00063

88. L-ascorbate 6-phosphate lactonase, EC 3.1.1, 3.1.1.-
   H2O + L-ascorbate-6-phosphate -> H+ + 3-keto-L-gulonate-6-phosphate  (cytosol)
   Genes: ECD_04059

89. 3-keto-L-gulonate 6-phosphate decarboxylase, EC 4.1.1.85
   3-keto-L-gulonate-6-phosphate + H+ -> CO2 + L-Xylulose 5-phosphate  (cytosol)
   Genes: ECD_04063 or ECD_03433

90. L-xylulose 5-phosphate 3-epimerase, EC 5.-.-.-, 5.1.3.22
   L-Xylulose 5-phosphate -> L-Ribulose 5-phosphate  (cytosol)
   Genes: ECD_04064

91. Cinnamate dioxygenase, EC 1.14.12.19
   NADH + H+ + O2 + trans-Cinnamate -> NAD+ + cis-3-(3-carboxyethenyl)-3,5-cyclohexadiene-1,2-diol  (cytosol)
   Genes: ECD_02430 and ECD_02431 and ECD_02432 and ECD_02434

92. 2,3-dihydroxycinnamate dehydrogenase, EC 1.3.1.87
   NAD+ + cis-3-(3-carboxyethenyl)-3,5-cyclohexadiene-1,2-diol -> NADH + H+ + 2,3-dihydroxicinnamic acid  (cytosol)
   Genes: ECD_02433

93. Cytidine hydrolase, EC 3.2.2.3, 3.2.2.8
   H2O + Cytidine -> Cytosine + D-Ribose  (cytosol)
   Genes: ECD_02091 or ECD_00617 or ECD_00034

94. 2,3-diaminopropionate amonnia lyase, EC 4.3.1.15
   H2O + 2,3-diaminopropionate -> 2 Ammonium + Pyruvate  (cytosol)
   Genes: ECD_02704

95. diacetylchitobiose-6-phosphate hydrolase
   diacetylchitobiose-6-phosphate + H2O -> N-Acetyl-D-glucosamine 6-phosphate + N-Acetyl-D-glucosamine  (cytosol)
   Genes: ECD_01703

96. dihydropteridine reductase, EC 1.5.1.34
   6,7-Dihydropteridine + 3 H+ + NADPH <-> NADP+ + 5,6,7,8-tetrahydropteridine  (cytosol)
   Genes: ECD_00539 Closed in the default model.

97. dihydropteridine reductase (NADH), EC 1.5.1.34
   NADH + 6,7-Dihydropteridine + 3 H+ <-> NAD+ + 5,6,7,8-tetrahydropteridine  (cytosol)
   Genes: ECD_00539 Closed in the default model.

98. 2,5-diketo-D-gluconate reductase
   H+ + 2,5-diketo-D-gluconate + NADPH -> NADP+ + 2-Dehydro-L-gulonate  (cytosol)
   Genes: ECD_00200 or ECD_02885

99. 2-Dehydro-L-gulonate reductase to gluconate (NADH)
   H+ + 2-Dehydro-L-gulonate + NADH -> D-Gluconate + NAD+  (cytosol)
   Genes: ECD_03403

100. 5-dehydro-D-gluconate reductase, EC 1.1.1, 1.1.1.69
   5-Dehydro-D-gluconate + H+ + NADPH <-> D-Gluconate + NADP+  (cytosol)
   Genes: ECD_04132

101. gluconokinase, EC 2.7.1.12
   D-Gluconate + ATP -> 6-Phospho-D-gluconate + ADP + H+  (cytosol)
   Genes: ECD_04134 or ECD_03288

102. 2-Dehydro-L-gulonate reductase to gluconate (NADPH)
   H+ + 2-Dehydro-L-gulonate + NADPH -> D-Gluconate + NADP+  (cytosol)
   Genes: ECD_03403

103. 2-dehydro-L-gulonate reductase (NADH)
   NADH + H+ + 2-Dehydro-L-gulonate -> L-Idonate + NAD+  (cytosol)
   Genes: ECD_03403

104. L-idonate 5-dehydrogenase, EC 1.1.1.264, 1.1.1.366
   NADH + 5-Dehydro-D-gluconate + H+ <-> L-Idonate + NAD+  (cytosol)
   Genes: ECD_04133

105. 2-dehydro-L-gulonate reductase (NADPH)
   H+ + 2-Dehydro-L-gulonate + NADPH -> L-Idonate + NADP+  (cytosol)
   Genes: ECD_03403

106. 2,5-diketo-D-gluconate reductase (NADH)
   NADH + H+ + 2,5-diketo-D-gluconate -> 5-Dehydro-D-gluconate + NAD+  (cytosol)
   Genes: ECD_03403

107. L-indonate 5-dehydrogenase (NADP), EC 1.1.1.264
   5-Dehydro-D-gluconate + H+ + NADPH -> L-Idonate + NADP+  (cytosol)
   Genes: ECD_04133

108. 2,5-diketo-D-gluconate reductase (NADPH), EC 1.1.1, 1.1.1.215
   H+ + 2,5-diketo-D-gluconate + NADPH -> NADP+ + 5-Dehydro-D-gluconate  (cytosol)
   Genes: ECD_03403

109. 2,3 dioxo-L-gulonate reductase, EC 1.1.1.130
   2,3-Dioxo-L-gulonate + NADH + H+ -> NAD+ + 3-Dehydro-L-gulonate  (cytosol)
   Genes: ECD_03427

110. 3-keto-L-gulonate kinase, EC 2.7.1.53
   ATP + 3-Dehydro-L-gulonate -> H+ + ADP + 3-keto-L-gulonate-6-phosphate  (cytosol)
   Genes: ECD_03432

111. D(-)-tartrate dehydratase, EC 4.2.1.81
   D-tartrate -> H2O + Oxaloacetate  (cytosol)
   Genes: ECD_01581

112. L-fucose isomerase, EC 5.3.1.3
   L-Fucose <-> L-fuculose  (cytosol)
   Genes: ECD_02653

113. L-fuculokinase, EC 2.7.1.51
   ATP + L-fuculose -> H+ + L-Fuculose 1-phosphate + ADP  (cytosol)
   Genes: ECD_02654

114. fructose-1-phosphate kinase, EC 2.7.1.56
   D-Fructose 1-phosphate + ATP -> D-Fructose 1,6-bisphosphate + H+ + ADP  (cytosol)
   Genes: ECD_02097

115. fructoselysine 3-epimerase
   psicoselysine <-> fructoselysine  (cytosol)
   Genes: ECD_03223

116. Fructoselysine Kinase
   ATP + fructoselysine -> H+ + ADP + fructoselysine Phosphate  (cytosol)
   Genes: ECD_03224

117. glycerol-2-phosphate phosphatase, EC 3.1.3.19
   H2O + Glycerol 2-phosphate -> Phosphate + Glycerol  (cytosol)
   Genes: ECD_02425

118. glycerol 2-phosphate phosphatase (periplasmic), EC 3.1.3.19
   Glycerol 2-phosphate + H2O -> Glycerol + Phosphate  (periplasm)
   Genes: ECD_03927

119. galactarate dehydratase, EC 4.2.1.42
   D-Galactarate -> H2O + 5-Dehydro-4-deoxy-D-glucarate  (cytosol)
   Genes: ECD_02993

120. 5-dehydro-4-deoxyglucarate aldolase, EC 4.1.2.20
   5-Dehydro-4-deoxy-D-glucarate -> Pyruvate + 2-Hydroxy-3-oxopropanoate  (cytosol)
   Genes: ECD_02991

121. hydroxypyruvate isomerase, EC 5.3.1.22
   Hydroxypyruvate <-> 2-Hydroxy-3-oxopropanoate  (cytosol)
   Genes: ECD_00458

122. tartronate semialdehyde reductase, EC 1.1.1, 1.1.1.60
   NADH + 2-Hydroxy-3-oxopropanoate + H+ <-> NAD+ + (R)-Glycerate  (cytosol)
   Genes: ECD_00459 or ECD_02990

123. L-galactonate oxidoreductase, EC 1.1.1.
   NAD+ + L-Galactonate -> D-Tagaturonate + NADH + H+  (cytosol)
   Genes: ECD_04235

124. glucuronate isomerase (D-galacturonate), EC 5.3.1.12
   D-Galacturonate <-> D-Tagaturonate  (cytosol)
   Genes: ECD_02961

125. tagaturonate reductase, EC 1.1.1.58
   NAD+ + D-Altronate <-> D-Tagaturonate + NADH + H+  (cytosol)
   Genes: ECD_01478

126. galactonate dehydratase, EC 4.2.1.140, 4.2.1.6
   D-Galactonate -> 2-Dehydro-3-deoxy-D-galactonate + H2O  (cytosol)
   Genes: ECD_03575

127. 2-dehydro-3-deoxygalactonokinase, EC 2.7.1.178, 2.7.1.58
   2-Dehydro-3-deoxy-D-galactonate + ATP -> H+ + ADP + 2-Dehydro-3-deoxy-D-galactonate 6-phosphate  (cytosol)
   Genes: ECD_03577

128. aldose-1-epimerase, EC 5.1.3.3
   beta D-Galactose -> D-Galactose  (periplasm)
   Genes: zitB

129. a-galactosidase (melibiose), EC 3.2.1.22
   H2O + Melibiose -> D-Glucose + D-Galactose  (cytosol)
   Genes: ECD_03990

130. galactokinase, EC 2.7.1.6
   ATP + D-Galactose <-> alpha-D-Galactose 1-phosphate + H+ + ADP  (cytosol)
   Genes: ECD_01951

131. glucarate dehydratase, EC 4.2.1.40
   D-Glucarate -> 5-Dehydro-4-deoxy-D-glucarate + H2O  (cytosol)
   Genes: ECD_02633 or ECD_02632

132. Galactitol-1-phosphate dehydrogenase, EC 1.1.1.251, 1.1.1.
   NAD+ + Galactitol 1-phosphate <-> D-Tagatose 6-phosphate + NADH + H+  (cytosol)
   Genes: ECD_02017

133. Phosphofructokinase, EC 2.7.1.11, 2.7.1.144, 2.7.1.56
   D-Tagatose 6-phosphate + ATP -> H+ + ADP + D-Tagatose 1,6-biphosphate  (cytosol)
   Genes: ECD_03801

134. glucuronate isomerase (D-glucuronate), EC 5.3.1.12
   D-Glucuronate <-> D-Fructuronate  (cytosol)
   Genes: ECD_02961

135. Mannonate oxidoreductase, EC 1.1.1.57
   D-Mannonate + NAD+ <-> NADH + D-Fructuronate + H+  (cytosol)
   Genes: ECD_04192

136. Hydroxypyruvate reductase (NADH), EC 1.1.1.26, 1.1.1.29, 1.1.1.81
   NADH + H+ + Hydroxypyruvate -> NAD+ + (R)-Glycerate  (cytosol)
   Genes: ECD_01030 or ECD_03403

137. Hydroxypyruvate reductase (NADPH), EC 1.1.1, 1.1.1.79, 1.1.1.81
   H+ + Hydroxypyruvate + NADPH -> NADP+ + (R)-Glycerate  (cytosol)
   Genes: ECD_01030 or ECD_03403

138. Acetyl-CoA:hexanoate-CoA transferase, EC 2.8.3.8
   Hexanoate (n-C6:0) + Acetyl-CoA -> Acetate + Hexanoyl-CoA (n-C6:0CoA)  (cytosol)
   Genes: ECD_02148 and ECD_02149

139. b-galactosidase, EC 3.2.1.108, 3.2.1.23
   Lactose + H2O -> D-Glucose + D-Galactose  (cytosol)
   Genes: ECD_00298

140. b-galactosidase, EC 3.2.1.108, 3.2.1.23
   Lactose + H2O -> D-Glucose + D-Galactose  (periplasm)
   Genes: ECD_02062

141. Lyxose isomerase, EC 5.3.1.-
   L-Lyxose -> L-Xylulose  (cytosol)
   Genes: ECD_03789

142. L-xylulokinase, EC 2.7.1.53
   L-Xylulose + ATP -> H+ + ADP + L-Xylulose 5-phosphate  (cytosol)
   Genes: ECD_00065 or ECD_03432

143. malate decarboxylating oxidoreductase (decarboxylating), EC 1.1.1.83
   NAD+ + D-Malate -> NADH + CO2 + Pyruvate  (cytosol)
   Genes: ECD_01770

144. 2-O-alpha-mannosyl-6-phosphate-D-glycerate hydrolase, EC 3.2.1.170
   2(alpha-D-Mannosyl-6-phosphate)-D-glycerate + H2O -> (R)-Glycerate + D-Mannose 6-phosphate  (cytosol)
   Genes: ECD_00691

145. mannose 6-phosphate phosphatase
   D-Mannose 6-phosphate + H2O -> D-Mannose + Phosphate  (cytosol)
   Genes: ECD_00789

146. hexokinase (D-mannose:ATP), EC 2.7.1.1, 2.7.1.7
   ATP + D-Mannose -> D-Mannose 6-phosphate + H+ + ADP  (cytosol)

147. phosphomannomutase, EC 5.4.2.8
   D-Mannose 1-phosphate <-> D-Mannose 6-phosphate  (cytosol)
   Genes: ECD_01954

148. D-mannonate hydrolyase, EC 4.2.1.8
   D-Mannonate -> H2O + 2-Dehydro-3-deoxy-D-gluconate  (cytosol)
   Genes: ECD_04191

149. 2-Oxobutanoate formate lyase, EC 2.3.1, 2.3.1.54
   2-Oxobutanoate + CoA -> Propanoyl-CoA + Formate  (cytosol)
   Genes: ((ECD_00906 and ECD_00907) and ECD_02473) or (ECD_00906 and ECD_00907) or (ECD_00906 and ECD_02981)

150. Formyl-CoA Transferase, EC 2.8.3.16
   Formyl-CoA + Oxalate <-> Formate + Oxalyl-CoA  (cytosol)
   Genes: ECD_02284

151. Oxalyl-CoA decarboxylase, EC 4.1.1.8
   H+ + Oxalyl-CoA -> CO2 + Formyl-CoA  (cytosol)
   Genes: ECD_02283

152. Phosphoglycolate phosphatase, EC 3.1.3.18
   H2O + 2-Phosphoglycolate -> Phosphate + Glycolate  (cytosol)
   Genes: ECD_03237

153. Glycolate oxidase
   Ubiquinone-8 + Glycolate -> Ubiquinol-8 + Glyoxylate  (cytosol)
   Genes: ECD_02848 and ECD_02846 and ECD_02847

154. Glycolate oxidase
   Glycolate + Menaquinone 8 -> Glyoxylate + Menaquinol 8  (cytosol)
   Genes: ECD_02848 and ECD_02846 and ECD_02847

155. Glycolate oxidase
   2-Demethylmenaquinone 8 + Glycolate -> Glyoxylate + 2-Demethylmenaquinol 8  (cytosol)
   Genes: ECD_02848 and ECD_02846 and ECD_02847

156. Phytase (periplasm)
   myo-Inositol hexakisphosphate + 6 H2O -> myo-Inositol + 6 Phosphate  (periplasm)
   Genes: ECD_00983

157. phosphopentomutase 2 (deoxyribose), EC 5.4.2.7
   2-Deoxy-D-ribose 1-phosphate <-> 2-Deoxy-D-ribose 5-phosphate  (cytosol)
   Genes: ECD_04259

158. deoxyribose-phosphate aldolase, EC 4.1.2.4
   2-Deoxy-D-ribose 5-phosphate -> Glyceraldehyde 3-phosphate + Acetaldehyde  (cytosol)
   Genes: ECD_04257

159. Phenylpropanoate Dioxygenase, EC 1.14.12.19
   NADH + H+ + Phenylpropanoate + O2 -> cis-3-(3-carboxyethyl)-3,5-cyclohexadiene-1,2-diol + NAD+  (cytosol)
   Genes: ECD_02430 and ECD_02431 and ECD_02432 and ECD_02434

160. 2,3-dihydroxyphenylpropionate dehydrogenase, EC 1.3.1.87
   cis-3-(3-carboxyethyl)-3,5-cyclohexadiene-1,2-diol + NAD+ -> NADH + 3-(2,3-Dihydroxyphenyl)propanoate + H+  (cytosol)
   Genes: ECD_02433

161. ribose 1-phosphokinase
   ATP + alpha-D-Ribose 1-phosphate -> H+ + ADP + D-Ribose 1,5-bisphosphate  (cytosol)

162. ribose-1,5-bisphosphokinase, EC 2.7.4.23
   ATP + D-Ribose 1,5-bisphosphate -> 5-Phospho-alpha-D-ribose 1-diphosphate + ADP  (cytosol)
   Genes: ECD_03966

163. ribose 5-phosphate phosphatase
   alpha-D-Ribose 5-phosphate + H2O -> Phosphate + D-Ribose  (periplasm)
   Genes: ECD_03927

164. L-rhamnose isomerase, EC 5.3.1.14
   L-Rhamnose <-> L-Rhamnulose  (cytosol)
   Genes: ECD_03789

165. rhamnulokinase, EC 2.7.1.5
   ATP + L-Rhamnulose -> H+ + ADP + L-Rhamnulose 1-phosphate  (cytosol)
   Genes: ECD_03790

166. L(+)-tartrate dehydratase, EC 4.2.1.32
   L-tartrate -> H2O + Oxaloacetate  (cytosol)
   Genes: ECD_02931 and ECD_02932

167. Taurine dioxygenase, EC 1.14.11.17
   O2 + Taurine + 2-Oxoglutarate -> CO2 + Aminoacetaldehyde + H+ + Sulfite + Succinate  (cytosol)
   Genes: ECD_00318

168. alpha,alpha-trehalase (periplasm), EC 3.2.1.28
   Trehalose + H2O -> 2 D-Glucose  (periplasm)
   Genes: ECD_01172

169. UDP-N-acetyl-D-galactosamine pyrophosphohydrolase (periplasm), EC 3.6.1.45
   H2O + UDP-N-acetyl-D-galactosamine -> 2 H+ + UMP + N-Acetyl-D-galactosamine 1-phosphate  (periplasm)
   Genes: ECD_00431

170. N-acetyl-D-galactosamine 1-phosphatase (periplasm), EC 3.1.3.10
   N-Acetyl-D-galactosamine 1-phosphate + H2O -> Phosphate + N-Acetyl-D-galactosamine  (periplasm)

171. UDP-N-acetyl-D-glucosamine pyrophosphohydrolase (periplasm), EC 3.6.1.45
   UDP-N-acetyl-D-glucosamine + H2O -> 2 H+ + UMP + N-Acetyl-D-glucosamine 1-phosphate  (periplasm)
   Genes: ECD_00431

172. N-acetyl-D-glucosamine 1-phosphatase (periplasm), EC 3.1.3.10
   H2O + N-Acetyl-D-glucosamine 1-phosphate -> N-Acetyl-D-glucosamine + Phosphate  (periplasm)

173. UDPgalactose pyrophosphohydrolase, EC 3.6.1.45
   UDPgalactose + H2O -> 2 H+ + UMP + alpha-D-Galactose 1-phosphate  (periplasm)
   Genes: ECD_00431

174. D-galactose 1-phosphatase, EC 3.1.3.94
   alpha-D-Galactose 1-phosphate + H2O -> D-Galactose + Phosphate  (periplasm)
   Genes: ECD_01005

175. UDPglucose pyrophosphohydrolase, EC 3.6.1.45, 3.6.1.8, 3.6.1.9
   UDPglucose + H2O -> D-Glucose 1-phosphate + 2 H+ + UMP  (periplasm)
   Genes: ECD_00431

176. UDP-D-glucuronate pyrophosphohydrolase (periplasm)
   UDP-D-glucuronate + H2O -> 2 H+ + UMP + D-Glucuronate 1-phosphate  (periplasm)
   Genes: ECD_00431

177. Glucuronate 1-phosphate phosphatase (periplasm)
   D-Glucuronate 1-phosphate + H2O -> D-Glucuronate + Phosphate  (periplasm)

178. Uridine hydrolase, EC 3.2.2.3
   H2O + Uridine -> Uracil + D-Ribose  (cytosol)
   Genes: ECD_02091 or ECD_00617 or ECD_00034

179. xylose isomerase, EC 5.3.1.5
   D-Xylose <-> D-Xylulose  (cytosol)
   Genes: ECD_03417

180. xylulokinase, EC 2.7.1.17
   ATP + D-Xylulose -> H+ + ADP + D-Xylulose 5-phosphate  (cytosol)
   Genes: ECD_00065 or ECD_03416

181. D Tagatose 1 phosphate kinase
   ATP + D-Tagatose-1-phosphate -> H+ + ADP + D-Tagatose 1,6-biphosphate  (cytosol)
   Genes: ECD_01692

182. chitobiose-6-phosphate hydrolase
   H2O + chitobiose-6-phosphate -> N-Acetyl-D-glucosamine 6-phosphate + N-Acetyl-D-glucosamine  (cytosol)
   Genes: ECD_01703 Closed in the default model.

183. 2hh24dd hydratase
   H2O + 2-Hydroxyhepta-2-4-dienedioate -> 2,4-Dihydroxyhept-2-enedioate  (cytosol)
   Genes: ECD_04226

184. 2-oxo-hept-3-ene-1,7-dioate hydratase
   H2O + 2-Hydroxyhepta-2-4-dienedioate <-> 2,4-Dihydroxyhept-2-enedioate  (cytosol)
   Genes: ECD_04226

185. L-fucose isomerase, EC 5.3.1.3
   D-Arabinose <-> D-Ribulose  (cytosol)
   Genes: ECD_02653

186. D-ribulokinase (D-ribulose)
   ATP + D-Ribulose -> H+ + ADP + D-Ribulose 5-phosphate  (cytosol)
   Genes: ECD_02649

187. arabinose-5-phosphate isomerase, EC 5.3.1.13
   D-Ribulose 5-phosphate <-> D-Arabinose 5-phosphate  (cytosol)
   Genes: ECD_03062 or ECD_02558

188. Galactosamine-6-phosphate isomerase
   N Acetyl D galactosamine 6 phosphate -> D-Tagatose 6-phosphate  (cytosol)
   Genes: ECD_03008

189. gamma-glutamyl-gamma aminobutyric acid dehydrogenase, EC 1.2.1.-
   NADP+ + H2O + gamma-glutamyl-gamma-butyraldehyde <-> 2 H+ + gamma-glutamyl-gamma aminobutyric acid + NADPH  (cytosol)
   Genes: ECD_01277

190. gamma-glutamyl-gamma-aminobutyric acid hydrolase, EC 3.5.1.94
   H2O + gamma-glutamyl-gamma aminobutyric acid -> 4-Aminobutanoate + L-Glutamate  (cytosol)
   Genes: ECD_01275

191. gamma glutamyl putrescine synthase, EC 6.3.1.11
   Putrescine + L-Glutamate + ATP -> gamma-glutamyl-putrescine + H+ + ADP + Phosphate  (cytosol)
   Genes: ECD_01274

192. gamma glutamyl putrescine oxidase
   H2O + gamma-glutamyl-putrescine + O2 -> Ammonium + gamma-glutamyl-gamma-butyraldehyde + Hydrogen peroxide  (cytosol)
   Genes: ECD_01278

Genes: ECD_03403, ECD_00301, ECD_03432, ECD_04132, ECD_03062, ECD_02558, yedL, ECD_03423, ECD_02733, ECD_02148, ECD_02149, ECD_03941, ECD_02328, ECD_03085, ECD_00034, ECD_00634, ECD_00310, ECD_01357, ECD_01277, ECD_03443, ECD_03956, ECD_03962, ECD_00466, ECD_03957, ECD_02960, ECD_03268, ECD_03083, ECD_03082, ECD_00064, ECD_04059, ECD_02430, ECD_02431, ECD_02432, ECD_02434, ECD_02091, ECD_00617, ECD_02704, ECD_01703, ECD_03577, ECD_03374, ECD_03576, ECD_01175, ECD_01174, ECD_01173, ECD_02315, ECD_02316, ECD_02433, ECD_00302, ECD_00539, ECD_00200, ECD_02885, ECD_03427, ECD_04257, ECD_01581, ECD_00789, ECD_02653, ECD_02654, ECD_02588, ECD_02284, ECD_02097, ECD_03222, ECD_03223, ECD_03224, ECD_02425, ECD_03927, ECD_03466, ECD_00635, ECD_01005, ECD_02993, ECD_04235, ECD_03575, ECD_01951, zitB, ECD_03990, ECD_01275, ECD_01278, ECD_01274, ECD_00410, ECD_02991, ECD_02633, ECD_02632, ECD_02017, ECD_03831, ECD_02848, ECD_02846, ECD_02847, ECD_03811, ECD_04134, ECD_03288, ECD_02961, ECD_00343, ECD_00303, ECD_00306, ECD_00458, ECD_01030, ECD_04133, ECD_04063, ECD_03433, ECD_00298, ECD_02062, ECD_01370, ECD_02644, ECD_03789, ECD_03455, ECD_01770, ECD_01582, ECD_04192, ECD_00691, ECD_00288, ECD_00286, ECD_00287, ECD_00117, ECD_00351, ECD_03269, ECD_02750, ECD_02748, ECD_04191, ECD_00906, ECD_00907, ECD_02473, ECD_02981, ECD_00304, ECD_02283, ECD_03801, ECD_03237, ECD_02545, ECD_00645, ECD_00983, ECD_01954, ECD_02982, ECD_02751, ECD_03232, ECD_04259, ECD_02222, ECD_03966, ECD_03638, ECD_00065, ECD_04065, ECD_03435, ECD_00063, ECD_03790, ECD_03788, ECD_02555, ECD_01478, ECD_02931, ECD_02932, ECD_00318, ECD_02997, ECD_03004, ECD_02021, ECD_02024, ECD_04107, ECD_01866, ECD_01865, ECD_03367, ECD_01172, ECD_00459, ECD_02990, ECD_00431, ECD_00467, ECD_04064, ECD_03417, ECD_03416, ECD_01692, ECD_04226, ECD_02649, ECD_03008